One subsystem of AGORA 1.03 Weissella cibaria KACC 11862, a genome-scale metabolic model of Weissella cibaria KACC 11862: 8 reactions and 4 genes.

1. ITP oxaloacetate carboxy lyase adding ITP phosphoenolpyruvate forming, irreversible
   ITP(3-) + Oxaloacetate => CO2 + IDP(3-) + Phosphoenolpyruvate  (cytosol)
   Genes: g.28337.CDS.1345

2. fumarate reductase
   Fumarate + Menaquinol 8 => Menaquinone 8 + Succinate  (cytosol)
   Genes: unknown genes and g.28337.CDS.770

3. succinate dehydrogenase, EC 1.3.5.1
   FAD + Succinate <=> FADH2 + Fumarate  (cytosol)
   Genes: g.28337.CDS.770

4. fumarate reductase, EC 1.3.99.1
   2-Demethylmenaquinol 8 + Fumarate => 2-Demethylmenaquinone 8 + Succinate  (cytosol)
   Genes: unknown genes and g.28337.CDS.770 and unknown genes

5. succinate dehydrogenase (irreversible)
   Ubiquinone-8 + Succinate => Fumarate + Ubiquinol-8  (cytosol)
   Genes: unknown genes and g.28337.CDS.770 and unknown genes

6. fumarate reductase
   Fumarate + Ubiquinol-8 => Ubiquinone-8 + Succinate  (cytosol)

7. Fumarase, EC 4.2.1.2
   Fumarate + H2O <=> (S)-malate(2-)  (cytosol)
   Genes: 911104.3.peg.901

8. malic enzyme (NAD), EC 1.1.1.38, 1.1.1.39
   (S)-malate(2-) + NAD+ => CO2 + NADH + pyruvate  (cytosol)
   Genes: g.28337.CDS.886

Subsystem: Citric acid cycle